Path2Models BMID000000141428: Aflatoxin biosynthesis
Organism: Bordetella pertussis (strain Tohama I / ATCC BAA-589 / NCTC 13251)
1 reaction and 6 genes.
The model assigns no subsystems; reactions are grouped by the KEGG pathway of their KEGG reaction, so a group may be only a fragment of its pathway. Arrows are two-way because the pipeline did not curate directions.

1. Acetyl-CoA:carbon-dioxide ligase (ADP-forming), EC 6.4.1.2
   H(+) + malonyl-CoA(5-) + ADP + phosphate ⇌ acetyl-CoA(4-) + ATP + bicarbonate  (intracellular)
   Genes: BP0883 or BP0889 or BP1910 or BP2996 or BP2997 or BP3591